Ubiquinone and other terpenoid-quinone biosynthesis in Enterococcus faecalis UAA906
Subsystem of AGORA2 Enterococcus faecalis UAA906, a genome-scale metabolic model of Enterococcus faecalis UAA906, version 2.01. It holds 24 reactions and 11 genes.

1. Chorismate pyruvate lyase (CHRPL), EC 4.1.3.40
   chorismate => 4-hydroxybenzoate + Pyruvate  (cytosol)
   MetaNetX MNXR1161

2. Hydroxybenzoate octaprenyltransferase (HBZOPT), EC 2.5.1.39
   4-hydroxybenzoate + all-trans-Octaprenyl diphosphate => 3-Octaprenyl-4-hydroxybenzoate + Diphosphate  (cytosol)
   MetaNetX MNXR55621

3. Octaprenyl-hydroxybenzoate decarboxylase (OPHBDC), EC 4.1.1.-
   3-Octaprenyl-4-hydroxybenzoate + H+ => 2-Octaprenylphenol + CO2  (cytosol)
   MetaNetX MNXR3978

4. 2-Octaprenylphenol hydroxylase (anaerobic) (OPHHX3)
   2-Octaprenylphenol + 2 ATP + 3 H2O + NAD+ => 2-Octaprenyl-6-hydroxyphenol + 2 ADP + 3 H+ + NADH + 2 phosphate  (cytosol)
   MetaNetX MNXR3981

5. 2-octaprenyl-6-hydroxyphenol methylase (OHPHM), EC 2.1.1.222, 2.1.1.64
   2-Octaprenyl-6-hydroxyphenol + S-Adenosyl-L-methionine => 2-Octaprenyl-6-methoxyphenol + S-Adenosyl-L-homocysteine + H+  (cytosol)
   MetaNetX MNXR3953

6. 2-octaprenyl-6-methoxyphenol hydroxylase (anaerobic) (OMPHHX3), EC 1.14.13.-
   2-Octaprenyl-6-methoxyphenol + 2 ATP + 3 H2O + NAD+ => 2-Octaprenyl-6-methoxy-1,4-benzoquinol + 2 ADP + 3 H+ + NADH + 2 phosphate  (cytosol)

7. 2-Octaprenyl-6-methoxy-benzoquinol methylase (OMBZLM), EC 2.1.1.201
   2-Octaprenyl-6-methoxy-1,4-benzoquinol + S-Adenosyl-L-methionine => 2-Octaprenyl-3-methyl-6-methoxy- 1,4-benzoquinol + S-Adenosyl-L-homocysteine + H+  (cytosol)
   MetaNetX MNXR69584

8. 2-Octaprenyl-3-methyl-6-methoxy-1,4-benzoquinol hydroxylase (anaerobic) (OMMBLHX3), EC 1.14.13.-
   2-Octaprenyl-3-methyl-6-methoxy- 1,4-benzoquinol + 2 ATP + 3 H2O + NAD+ => 2-Octaprenyl-3-methyl-5-hydroxy-6-methoxy-1,4-benzoquinol + 2 ADP + 3 H+ + NADH + 2 phosphate  (cytosol)
   MetaNetX MNXR69587

9. 3-Dimethylubiquinonol 3-methyltransferase (DMQMT), EC 2.1.1.64
   2-Octaprenyl-3-methyl-5-hydroxy-6-methoxy-1,4-benzoquinol + S-Adenosyl-L-methionine => S-Adenosyl-L-homocysteine + H+ + Ubiquinol-8  (cytosol)
   MetaNetX MNXR1632

10. S-adenosylmethione,2-demthylmenaquinone methyltransferase (menaquinone 7) (AMMQT72)
   S-Adenosyl-L-homocysteine + Menaquinol 7 + NADP+ => 2-Demethylmenaquinone 7 + S-Adenosyl-L-methionine + NADPH  (cytosol)
   MetaNetX MNXR93929

11. 1,4-dihydroxy-2-naphthoate polyprenyltransferase (DHNAOT7), EC 2.5.1.74
   2-Demethylmenaquinone 7 + CO2 + NADH + Diphosphate => 1,4-Dihydroxy-2-naphthoate + all-trans-Heptaprenyl diphosphate + NAD+  (cytosol)
   MetaNetX MNXR79883

12. 1,4-dihydroxy-2-naphthoate octaprenyltransferase (DHNAOT)
   1,4-Dihydroxy-2-naphthoate + all-trans-Octaprenyl diphosphate => 2-Demethylmenaquinone 8 + CO2 + H+ + Diphosphate  (cytosol)
   Genes: 1157375.3.1785.peg or 1157375.3.2626.peg

13. S-adenosylmethione:2-demthylmenaquinone methyltransferase (menaquinone 8) (AMMQT8r)
   2-Demethylmenaquinone 8 + S-Adenosyl-L-methionine <=> S-Adenosyl-L-homocysteine + H+ + Menaquinone 8  (cytosol)
   MetaNetX MNXR68360

14. 1,4-dihydroxy-2-naphthoate octaprenyltransferase (DHNAOT4), EC 2.5.1.74
   1,4-Dihydroxy-2-naphthoate + H+ + all-trans-Octaprenyl diphosphate => 2-Demethylmenaquinol 8 + CO2 + Diphosphate  (cytosol)
   MetaNetX MNXR55224

15. S-adenosylmethione:2-demthylmenaquinole methyltransferase (menaquinone 8) (AMMQLT8), EC 2.1.1.163
   2-Demethylmenaquinol 8 + S-Adenosyl-L-methionine => S-Adenosyl-L-homocysteine + H+ + Menaquinol 8  (cytosol)
   MetaNetX MNXR710

16. 2 succinyl 6 hydroxy 2 4 cyclohexadiene 1 carboxylate synthase (2S6HCC), EC 4.2.99.20, 2.2.1.9
   2-Oxoglutarate + H+ + Isochorismate <=> 2-Succinyl-6-hydroxy-2,4-cyclohexadiene-1-carboxylate + CO2 + Pyruvate  (cytosol)
   MetaNetX MNXR27537

17. O-succinylbenzoate-CoA synthase (SUCBZS), EC 4.2.1.-
   2-Succinyl-6-hydroxy-2,4-cyclohexadiene-1-carboxylate => H2O + o-Succinylbenzoate  (cytosol)
   Genes: 1157375.3.387.peg or 1157375.3.648.peg
   MetaNetX MNXR4945

18. o-succinylbenzoate-CoA ligase (SUCBZL), EC 6.2.1.26
   ATP + CoA + o-Succinylbenzoate => AMP + Diphosphate + O-Succinylbenzoyl-CoA  (cytosol)
   Genes: 1157375.3.383.peg
   MetaNetX MNXR4944

19. 1,4-dihydroxy-2-naphthoyl-CoA synthase (DHNAS)
   H+ + O-Succinylbenzoyl-CoA => 1,4-Dihydroxy-2-naphthoyl-CoA + H2O  (cytosol)
   Genes: SCQ_RS05185

20. 1,4-dihydroxy-2-naphthoyl-CoA hydrolase (NCOAH)
   1,4-Dihydroxy-2-naphthoyl-CoA + H2O => CoA + 1,4-Dihydroxy-2-naphthoate + H+  (cytosol)
   Genes: 1157375.3.381.peg

21. naphthoate synthase (NPHS), EC 4.1.3.36
   O-Succinylbenzoyl-CoA => CoA + 1,4-Dihydroxy-2-naphthoate  (cytosol)
   Genes: 1157375.3.382.peg
   MetaNetX MNXR3857

22. isochorismate synthase (ICHORS), EC 5.4.99.6
   chorismate <=> Isochorismate  (cytosol)
   Genes: 1157375.3.384.peg
   MetaNetX MNXR3070

23. 2-succinyl-5-enolpyruvyl-6-hydroxy-3-cyclohexene-1-carboxylic-acid synthase (SEPHCHS), EC 2.2.1.9
   2-Oxoglutarate + H+ + Isochorismate => 2-Succinyl-5-enolpyruvyl-6-hydroxy-3-cyclohexene-1-carboxylate + CO2  (cytosol)
   Genes: 1157375.3.385.peg
   MetaNetX MNXR57284

24. 2-succinyl-6-hydroxy-2,4-cyclohexadiene-1-carboxylate synthase (SHCHCS3), EC 4.2.99.20
   2-Succinyl-5-enolpyruvyl-6-hydroxy-3-cyclohexene-1-carboxylate => 2-Succinyl-6-hydroxy-2,4-cyclohexadiene-1-carboxylate + Pyruvate  (cytosol)
   Genes: 1157375.3.386.peg
   MetaNetX MNXR57288

Genes: 1157375.3.1785.peg, 1157375.3.2626.peg, SCQ_RS05185, 1157375.3.384.peg, 1157375.3.381.peg, 1157375.3.382.peg, 1157375.3.385.peg, 1157375.3.386.peg, 1157375.3.383.peg, 1157375.3.387.peg, 1157375.3.648.peg